Drug metabolism in Staphylococcus aureus M0350
Subsystem of AGORA2 Staphylococcus aureus M0350, a genome-scale metabolic model of Staphylococcus aureus M0350, version 2.01. It holds 7 reactions and 4 genes.

1. 5-aminosalicylic acid acetylation (AC5ASAe)
   5-Aminosalicylic Acid (Mesalamine) [extracellular space] + Acetyl-CoA [cytosol] -> N-Acetyl-5-Aminosalicylic Acid [extracellular space] + CoA [cytosol]
   Genes: 1158523.3.549_49.peg

2. Glycerone Phosphate Phosphohydrolase (Fostamatinib) (ALKP_R788e)
   O2 [extracellular space] + R788 (Fostamatinib) [extracellular space] -> CO2 [extracellular space] + H+ [cytosol] + phosphate [cytosol] + R406 [extracellular space]
   Genes: 1158523.3.478.peg

3. Chloramphenicol Microbiota nitroreduction (CAP_NR)
   Chloramphenicol + H+ + NADPH <-> H2O + NADP+ + Nitrosochloramphenicol  (cytosol)
   Genes: 1158523.3.373.peg

4. Clonazepam Microbiota nitroreduction (CZP_NR)
   Clonazepam + 3 H+ + 3 NADPH <-> 7-Aminoclonazepam + 2 H2O + 3 NADP+  (cytosol)
   Genes: 1158523.3.373.peg

5. Cytidine Deaminase (Gemcitabine) (DFDCYTDD)
   Gemcitabine + H2O + H+ -> 2,2-Difluorodeoxyuridine + Ammonium  (cytosol)
   Genes: 1158523.3.2133.peg

6. 5-aminosalicylic acid acetylation (ISNZDAe)
   Acetyl-CoA [cytosol] + Isoniazid [extracellular space] <-> N-Acetylisoniazid [extracellular space] + CoA [cytosol]
   Genes: 1158523.3.549_49.peg

7. Nitrazepam Microbiota nitroreduction (NZP_NR)
   3 H+ + 3 NADPH + Nitrazepam, Benzalin, Neozepam <-> 7-Amino Nitrozepam + 2 H2O + 3 NADP+  (cytosol)
   Genes: 1158523.3.373.peg

Genes: 1158523.3.549_49.peg, 1158523.3.478.peg, 1158523.3.373.peg, 1158523.3.2133.peg